carveme_com (YunliEricHsieh/IMIC): Reactions with no subsystem (part 41 of 64)
Organism: an organism or community that the file does not name
20797 reactions and 10497 genes.

reaction | equation | compartment | EC | gene rule | PMID
MNXR102248_c1 | H2O + MNXM8 + MNXM1410 → 2 MNXM1 + MNXM10 + MNXM1021 | cytosol_1 | - | HLX43_09565 | -
MNXR157832_c1 | MNXM735438 + MNXM20 + MNXM1021 → MNXM13 + MNXM733232 + MNXM25 | cytosol_1 | - | - | -
MNXR145548_c1_r | MNXM23 + MNXM25 → MNXM1104204 | cytosol_1 | - | - | -
MNXR145548_c1 | MNXM1104204 → MNXM23 + MNXM25 | cytosol_1 | - | HLX43_02350 | -
MNXR102391_c1 | MNXM23 + MNXM3 + MNXM60 → MNXM40333 + MNXM9 + MNXM1 + MNXM46 | cytosol_1 | - | HLX43_06210 | -
MNXR144933_c1 | MNXM1 + MNXM1101474 + MNXM1106067 → MNXM11 + MNXM1104754 | cytosol_1 | - | HLX43_09585 or (HLX43_07785 and HLX43_09775) or (HLX43_09770 and HLX43_09775) | -
MNXR152254_c1_r | MNXM1104754 → MNXM1104702 | cytosol_1 | - | - | -
MNXR152254_c1 | MNXM1104702 → MNXM1104754 | cytosol_1 | - | HLX43_00920 | -
MNXR152165_c1 | MNXM1 + MNXM1106065 + MNXM1101474 → MNXM11 + MNXM1104702 | cytosol_1 | - | - | -
MNXR144949_c1 | MNXM1 + MNXM738702 + MNXM1108073 → MNXM5 + MNXM9 + MNXM739945 | cytosol_1 | - | HLX43_02725 | -
MNXR100389_c1 | MNXM5 + MNXM734080 → MNXM738702 + MNXM13 + MNXM145 | cytosol_1 | - | HLX43_07070 or HLX43_14815 | -
MNXR146192_c1 | MNXM37 + MNXM145 + MNXM739945 → MNXM741173 + 3 H2O + MNXM9 + MNXM1 + MNXM161 | cytosol_1 | - | HLX43_05915 | -
MNXR103368_c1 | H2O + MNXM161 → MNXM9 + MNXM311 | cytosol_1 | - | HLX43_04370 or HLX43_08630 | -
MNXR103361_c1 | MNXM3 + MNXM311 → MNXM40333 + MNXM1 + MNXM161 | cytosol_1 | - | - | -
MNXR144960_c1 | MNXM1 + MNXM29 + MNXM741247 → MNXM13 + MNXM740461 | cytosol_1 | - | HLX43_07685 | -
MNXR157547_c1 | 6 MNXM1 + MNXM3 + MNXM1103553 → MNXM728294 + MNXM1094024 | cytosol_1 | - | - | -
MNXR162297_c1 | H2O + MNXM1094024 → 7 MNXM1 + MNXM11 + MNXM1103553 | cytosol_1 | - | - | -
MNXR190862_c1 | MNXM1103553 + MNXM1104207 → MNXM1 + MNXM1103285 + MNXM1103302 | cytosol_1 | - | - | -
MNXR190581_c1_r | MNXM40333 + MNXM1103285 → MNXM728294 + MNXM1103553 | cytosol_1 | - | HLX43_09925 | -
MNXR97353_c1 | 2 MNXM1103553 → 2 MNXM11 + MNXM148172 | cytosol_1 | - | HLX43_04315 or (HLX43_04315 and HLX43_07785 and HLX43_11840) or (HLX43_04315 and HLX43_04320 and HLX43_04325 and HLX43_09770) | -
MNXR96524_c1 | H2O + MNXM148172 → MNXM1 + MNXM4772 | cytosol_1 | - | HLX43_02700 or HLX43_10960 or (HLX43_00265 and HLX43_07885) or (HLX43_04240 and HLX43_14525 and HLX43_14530 and HLX43_14535) | -
MNXR145050_c1 | MNXM1 + MNXM3 + MNXM1106065 → MNXM11 + MNXM1105977 | cytosol_1 | - | HLX43_07185 or HLX43_15240 | -
MNXR152881_c1 | H2O + MNXM1105977 → 2 MNXM1 + MNXM728294 + MNXM1106065 | cytosol_1 | - | HLX43_15355 | -
MNXR192432_c1 | H2O + MNXM1106065 → MNXM9 + MNXM1137670 | cytosol_1 | - | none (spontaneous) | -
MNXR191953_c1 | MNXM3 + MNXM1137670 → MNXM40333 + MNXM1 + MNXM1105858 | cytosol_1 | - | HLX43_13060 | -
MNXR191975_c1 | MNXM1105858 → MNXM1107898 | cytosol_1 | - | HLX43_04490 | -
MNXR99077_c1 | H2O + MNXM1107898 → MNXM9 + MNXM1105810 | cytosol_1 | - | HLX43_00640 | -
MNXR145194_c1 | MNXM3 + MNXM1105810 → MNXM40333 + MNXM1 + MNXM1107898 | cytosol_1 | - | HLX43_00265 or HLX43_03370 or HLX43_03375 or HLX43_12765 | -
MNXR144996_c1 | MNXM37 + MNXM1107898 → MNXM741173 + MNXM1104065 | cytosol_1 | - | HLX43_14890 | -
MNXR115917_c1 | H2O + MNXM1104065 → MNXM729302 + MNXM1107898 | cytosol_1 | - | HLX43_13530 | -
MNXR145952_c1 | MNXM3 + MNXM1107898 → MNXM40333 + MNXM1 + MNXM1106095 | cytosol_1 | - | HLX43_09565 | -
MNXR153517_c1 | MNXM1106095 → MNXM77 + MNXM739945 | cytosol_1 | - | HLX43_13885 | -
MNXR146501_c1 | MNXM739945 + MNXM733314 → MNXM1107898 + MNXM258 | cytosol_1 | - | HLX43_11860 | -
MNXR106669_c1 | MNXM9 + MNXM1107898 → H2O + MNXM280 + MNXM258 | cytosol_1 | - | - | -
MNXR97218_c1 | H2O + MNXM73 + MNXM258 → MNXM9 + MNXM1219 | cytosol_1 | - | HLX43_06980 | -
MNXR153354_c1 | MNXM1219 → MNXM9 + MNXM736874 | cytosol_1 | - | HLX43_01080 or (HLX43_05645 and HLX43_05650 and HLX43_09550 and HLX43_09555) | -
MNXR153359_c1 | MNXM736874 → H2O + MNXM611 | cytosol_1 | - | HLX43_01080 or (HLX43_05645 and HLX43_05650 and HLX43_09550 and HLX43_09555) | -
MNXR104378_c1 | MNXM1 + MNXM738702 + MNXM611 → MNXM5 + MNXM602 | cytosol_1 | - | HLX43_03875 | -
MNXR145221_c1 | 2 MNXM5 + MNXM727276 + MNXM1105057 → 2 MNXM1 + 2 MNXM738702 + MNXM1104235 | cytosol_1 | - | HLX43_04075 or HLX43_04080 or (HLX43_04075 and HLX43_04080) | -
MNXR145221_c1_r | 2 MNXM1 + 2 MNXM738702 + MNXM1104235 → 2 MNXM5 + MNXM727276 + MNXM1105057 | cytosol_1 | - | HLX43_06525 | -
MNXR145601_c1 | MNXM3 + MNXM1105057 → MNXM40333 + MNXM1 + MNXM738283 | cytosol_1 | - | - | -
MNXR100291_c1 | MNXM1 + MNXM738702 + MNXM20 + MNXM37 → 2 MNXM741173 + MNXM5 | cytosol_1 | - | HLX43_00555 or HLX43_01185 | -
MNXR173045_c1 | MNXM5 + MNXM734 → MNXM1 + MNXM738702 + MNXM1103847 | cytosol_1 | - | - | -
MNXR145076_c1 | MNXM1 + MNXM738702 + MNXM731032 → MNXM5 + MNXM1453 + MNXM90886 | cytosol_1 | - | HLX43_05495 | -
MNXR99850_c1 | MNXM1453 → MNXM405 | cytosol_1 | - | HLX43_01895 | -
MNXR103095_c1 | 2 MNXM405 → 2 H2O + MNXM1 + MNXM554 | cytosol_1 | - | HLX43_15645 | -
MNXR188145_c1 | 2 MNXM1 + MNXM738702 + MNXM1101285 → MNXM5 + MNXM729302 + MNXM1101868 | cytosol_1 | - | - | -
MNXR101242_c1 | MNXM737787 + MNXM5 → MNXM1 + MNXM738702 + MNXM2124 | cytosol_1 | - | HLX43_11030 and HLX43_11035 and HLX43_14565 | -
MNXR100098_c1 | MNXM1 + MNXM738702 + MNXM729383 → MNXM5 + 2 MNXM490899 | cytosol_1 | - | HLX43_06680 | -
MNXR100446_c1 | MNXM732620 + 2 MNXM490899 → 2 H2O + MNXM729383 | cytosol_1 | - | HLX43_05235 | -
MNXR100136_c1 | H2O + MNXM490899 → MNXM741173 + MNXM683 | cytosol_1 | - | none (spontaneous) | -
MNXR95828_c1 | H2O + MNXM683 → MNXM29 + MNXM738068 | cytosol_1 | - | HLX43_09640 or HLX43_11195 | -
MNXR188139_c1 | MNXM1104266 + MNXM29 → MNXM727276 + MNXM114087 | cytosol_1 | - | HLX43_01520 | -
MNXR188139_c1_r | MNXM727276 + MNXM114087 → MNXM1104266 + MNXM29 | cytosol_1 | - | - | -
MNXR145260_c1 | MNXM1104266 + MNXM353 → MNXM727276 + MNXM739518 | cytosol_1 | - | - | -
MNXR190557_c1 | H2O + MNXM727276 → 2 MNXM1 + MNXM1103458 + MNXM373 | cytosol_1 | - | HLX43_08455 | -
MNXR190736_c1 | H2O + MNXM1103458 → MNXM9 + MNXM728294 | cytosol_1 | - | HLX43_15485 | -
MNXR190613_c1_r | MNXM728294 + MNXM737340 → MNXM1103622 | cytosol_1 | - | HLX43_00710 or HLX43_03060 | -
MNXR190613_c1 | MNXM1103622 → MNXM728294 + MNXM737340 | cytosol_1 | - | HLX43_09725 | -
MNXR145755_c1_r | 2 MNXM1 + MNXM728294 + MNXM355 → H2O + MNXM8 | cytosol_1 | - | HLX43_12145 | -
MNXR95758_c1 | H2O + MNXM8 + MNXM8718 → 2 MNXM1 + MNXM10 + MNXM1653 | cytosol_1 | - | HLX43_04385 | -
MNXR191291_c1_r | MNXM1 + MNXM10 + MNXM1107898 → MNXM8 + MNXM1104463 | cytosol_1 | - | HLX43_03875 | -
MNXR191291_c1 | MNXM8 + MNXM1104463 → MNXM1 + MNXM10 + MNXM1107898 | cytosol_1 | - | HLX43_16165 or (HLX43_13290 and HLX43_13295) | -
MNXR146499_c1_r | MNXM1 + MNXM10 + MNXM728349 → MNXM8 + MNXM2011 | cytosol_1 | - | HLX43_10375 | -
MNXR138045_c1 | MNXM2011 → H2O + MNXM440 | cytosol_1 | - | HLX43_08155 | -
MNXR138209_c1 | MNXM3 + MNXM440 → MNXM40333 + MNXM1 + MNXM649 | cytosol_1 | - | HLX43_12845 | -
MNXR188177_c1 | H2O + MNXM1 + MNXM1103553 → MNXM729302 + MNXM1102152 | cytosol_1 | - | HLX43_13530 | -
MNXR188541_c1 | H2O + MNXM1102152 → MNXM1 + MNXM11 + MNXM1104385 | cytosol_1 | - | HLX43_00215 | -
MNXR188149_c1 | H2O + MNXM3 + MNXM37 + MNXM1104385 → MNXM741173 + 2 MNXM1 + MNXM11 + MNXM728294 + MNXM1101285 | cytosol_1 | - | HLX43_14815 | -
MNXR188119_c1 | MNXM3 + MNXM1101285 → MNXM40333 + MNXM1103285 | cytosol_1 | - | HLX43_02090 or HLX43_02095 or HLX43_05905 | -
MNXR188119_c1_r | MNXM40333 + MNXM1103285 → MNXM3 + MNXM1101285 | cytosol_1 | - | HLX43_14085 | -
MNXR188121_c1 | MNXM286 + MNXM1101285 → MNXM1103285 + MNXM735047 | cytosol_1 | - | HLX43_12895 | -
MNXR188121_c1_r | MNXM1103285 + MNXM735047 → MNXM286 + MNXM1101285 | cytosol_1 | - | HLX43_14645 | -
MNXR188143_c1 | H2O + MNXM1101285 → MNXM9 + MNXM1103400 | cytosol_1 | - | HLX43_00215 or HLX43_12740 | -
MNXR146175_c1 | MNXM9 + MNXM1103400 → MNXM733114 + MNXM1103205 | cytosol_1 | - | HLX43_06210 or HLX43_08630 | -
MNXR188732_c1 | MNXM761 + MNXM1103205 → MNXM9 + MNXM1104207 | cytosol_1 | - | HLX43_13930 | -
MNXR190860_c1 | MNXM3 + MNXM1104207 → MNXM40333 + MNXM1 + MNXM1103302 | cytosol_1 | - | - | -
MNXR188531_c1 | H2O + MNXM1103302 → MNXM9 + MNXM1104207 | cytosol_1 | - | HLX43_11790 | -
MNXR188732_c1_r | MNXM9 + MNXM1104207 → MNXM761 + MNXM1103205 | cytosol_1 | - | - | -
MNXR188678_c1_r | MNXM1 + MNXM216 + MNXM1103205 → MNXM9 + MNXM1101283 | cytosol_1 | - | HLX43_00250 or HLX43_15240 | -
MNXR188678_c1 | MNXM9 + MNXM1101283 → MNXM1 + MNXM216 + MNXM1103205 | cytosol_1 | - | HLX43_05745 | -
MNXR133777_c1_r | MNXM168 + MNXM1103205 → MNXM9 + MNXM1105760 | cytosol_1 | - | HLX43_10375 | -
MNXR133777_c1 | MNXM9 + MNXM1105760 → MNXM168 + MNXM1103205 | cytosol_1 | - | HLX43_06225 | -
MNXR146175_c1_r | MNXM733114 + MNXM1103205 → MNXM9 + MNXM1103400 | cytosol_1 | - | HLX43_00335 or HLX43_05425 | -
MNXR184979_c1 | MNXM9 + MNXM1106000 → MNXM1137670 + MNXM1106066 | cytosol_1 | - | none (spontaneous) | -
MNXR189257_c1 | MNXM1106066 → MNXM1105858 | cytosol_1 | - | HLX43_11945 or HLX43_11950 or (HLX43_11930 and HLX43_11935 and HLX43_11945 and HLX43_14625) | -
MNXR99591_c1_r | MNXM1105858 + MNXM1105810 → H2O + MNXM448 | cytosol_1 | - | HLX43_08340 | -
MNXR99591_c1 | H2O + MNXM448 → MNXM1105858 + MNXM1105810 | cytosol_1 | - | - | -
MNXR146753_c1_r | MNXM1105810 → MNXM1137670 | cytosol_1 | - | - | -
MNXR146753_c1 | MNXM1137670 → MNXM1105810 | cytosol_1 | - | HLX43_03190 or HLX43_06260 or HLX43_09280 or (HLX43_02785 and HLX43_03190) or (HLX43_02785 and HLX43_09280) | -
MNXR151542_c1_r | 2 MNXM1137670 → H2O + MNXM726888 | cytosol_1 | - | HLX43_01155 | -
MNXR151542_c1 | H2O + MNXM726888 → 2 MNXM1137670 | cytosol_1 | - | HLX43_01555 and HLX43_01560 and HLX43_01565 | -
MNXR134274_c1_r | MNXM1137670 → MNXM1105026 | cytosol_1 | - | HLX43_02855 | -
MNXR134274_c1 | MNXM1105026 → MNXM1137670 | cytosol_1 | - | HLX43_07785 and HLX43_09775 | -
MNXR191970_c1_r | MNXM1105858 + MNXM1137670 → H2O + MNXM1104316 | cytosol_1 | - | HLX43_00620 | -
MNXR191970_c1 | H2O + MNXM1104316 → MNXM1105858 + MNXM1137670 | cytosol_1 | - | HLX43_03135 | -
MNXR192018_c1_r | MNXM1105858 → MNXM1106065 | cytosol_1 | - | HLX43_11845 | -
MNXR192018_c1 | MNXM1106065 → MNXM1105858 | cytosol_1 | - | HLX43_14875 | -
MNXR159542_c1_r | MNXM1137670 → MNXM1105842 | cytosol_1 | - | HLX43_03345 | -
MNXR159542_c1 | MNXM1105842 → MNXM1137670 | cytosol_1 | - | HLX43_01845 or HLX43_13935 | -
MNXR148076_c1_r | MNXM1103987 + MNXM1105026 → H2O + MNXM1106813 | cytosol_1 | - | HLX43_02740 | -
MNXR148076_c1 | H2O + MNXM1106813 → MNXM1103987 + MNXM1105026 | cytosol_1 | - | HLX43_13935 | -
MNXR107082_c1_r | MNXM1105026 → MNXM1105027 | cytosol_1 | - | HLX43_00600 (can also be spontaneous) | -
MNXR107082_c1 | MNXM1105027 → MNXM1105026 | cytosol_1 | - | HLX43_07675 | -
MNXR192042_c1 | H2O + MNXM448 → MNXM1105858 + MNXM1137670 | cytosol_1 | - | HLX43_00265 or HLX43_03370 or HLX43_03375 or HLX43_12765 | -
MNXR102549_c1_r | MNXM1106066 → MNXM1105856 | cytosol_1 | - | HLX43_11845 | -
MNXR102549_c1 | MNXM1105856 → MNXM1106066 | cytosol_1 | - | HLX43_05590 | -
MNXR191107_c1_r | MNXM1105856 → MNXM1105858 | cytosol_1 | - | HLX43_07195 | -
MNXR145910_c1 | MNXM9 + MNXM1104300 → MNXM727276 + MNXM2105 | cytosol_1 | - | HLX43_04765 | -
MNXR96349_c1_r | MNXM40333 + MNXM2105 → MNXM3 + MNXM458 | cytosol_1 | - | HLX43_12845 | -
MNXR95146_c1 | MNXM3 + MNXM740692 + MNXM402 → MNXM11 + MNXM728294 + MNXM726234 | cytosol_1 | - | HLX43_02320 or HLX43_07670 or HLX43_11280 or HLX43_14085 | -
MNXR99087_c1 | H2O + MNXM726234 → MNXM1 + MNXM740692 + MNXM402 | cytosol_1 | - | - | -
MNXR145290_c1 | MNXM1 + MNXM1455 → H2O + MNXM13 + MNXM730763 | cytosol_1 | - | - | -
MNXR146413_c1 | MNXM737787 + MNXM730763 → H2O + MNXM739945 + MNXM741553 | cytosol_1 | - | HLX43_04825 or HLX43_15085 | -
MNXR153517_c1_r | MNXM77 + MNXM739945 → MNXM1106095 | cytosol_1 | - | - | -
MNXR147046_c1 | H2O + MNXM1106095 → MNXM9 + MNXM1107898 | cytosol_1 | - | HLX43_13885 | -
MNXR191976_c1_r | MNXM1107898 → MNXM1105856 | cytosol_1 | - | HLX43_02725 and HLX43_04765 | -
MNXR191975_c1_r | MNXM1107898 → MNXM1105858 | cytosol_1 | - | HLX43_03440 | -
MNXR145972_c1_r | MNXM1107898 → MNXM1105855 | cytosol_1 | - | HLX43_04825 or HLX43_15085 | -
MNXR145972_c1 | MNXM1105855 → MNXM1107898 | cytosol_1 | - | HLX43_07420 | -
MNXR146501_c1_r | MNXM1107898 + MNXM258 → MNXM739945 + MNXM733314 | cytosol_1 | - | HLX43_12235 | -
MNXR104868_c1_r | MNXM739945 + MNXM733314 → MNXM1104056 + MNXM186 | cytosol_1 | - | HLX43_12085 or HLX43_14335 | -
MNXR188742_c1 | H2O + MNXM1104056 → MNXM9 + MNXM1108051 | cytosol_1 | - | HLX43_05435 or HLX43_06580 | -
MNXR189840_c1 | MNXM3 + MNXM1108051 → MNXM40333 + MNXM1 + MNXM1104056 | cytosol_1 | - | - | -
MNXR189850_c1 | MNXM1104056 → MNXM145 | cytosol_1 | - | - | -
MNXR104083_c1 | MNXM145 → MNXM186 | cytosol_1 | - | HLX43_11370 | -
MNXR160833_c1 | MNXM9 + MNXM186 → H2O + MNXM280 + MNXM739945 | cytosol_1 | - | - | -
MNXR95269_c1_r | MNXM40333 + MNXM280 → MNXM3 + MNXM26 | cytosol_1 | - | HLX43_02310 or HLX43_02315 | -
MNXR190571_c1 | MNXM727276 + MNXM3 + MNXM26 → MNXM1104266 + MNXM11 + MNXM728294 | cytosol_1 | - | HLX43_08455 | -
MNXR188245_c1 | MNXM1104266 + MNXM1653 → MNXM1103616 + MNXM26 | cytosol_1 | - | HLX43_05105 | -
MNXR189251_c1_r | MNXM26 + MNXM618 → MNXM1104266 + MNXM291 | cytosol_1 | - | HLX43_08090 | -
MNXR188277_c1 | H2O + MNXM1104266 + MNXM732866 → MNXM727276 + MNXM1 + MNXM730929 | cytosol_1 | - | (HLX43_01325 and HLX43_04695 and HLX43_05360 and HLX43_08115 and HLX43_08120) or (HLX43_04695 and HLX43_04700 and HLX43_08115 and HLX43_08120 and HLX43_09645) | -
MNXR145320_c1 | MNXM1 + MNXM738702 + MNXM726902 → MNXM5 + MNXM1202 | cytosol_1 | - | - | -
MNXR190908_c1 | MNXM1202 → H2O + MNXM1103447 | cytosol_1 | - | HLX43_00505 or HLX43_08225 | -
MNXR188589_c1 | MNXM727276 + MNXM8 + MNXM1103447 → MNXM10 + MNXM13 + MNXM1105985 | cytosol_1 | - | HLX43_10730 | -
MNXR105183_c1_r | MNXM1 + MNXM729302 + MNXM10 + MNXM732866 → H2O + MNXM8 + MNXM199 | cytosol_1 | - | HLX43_06615 or HLX43_14545 or HLX43_16120 | -
MNXR105183_c1 | H2O + MNXM8 + MNXM199 → MNXM1 + MNXM729302 + MNXM10 + MNXM732866 | cytosol_1 | - | HLX43_12845 | -
MNXR188301_c1 | 23 MNXM1 + MNXM1104266 + 16 MNXM738702 + 8 MNXM1106093 → 7 H2O + 16 MNXM5 + 9 MNXM727276 + MNXM236 + 8 MNXM13 | cytosol_1 | - | HLX43_06630 or HLX43_07340 | -
MNXR153511_c1 | 8 H2O + 9 MNXM727276 + MNXM3 + 8 MNXM8 + MNXM236 + 8 MNXM1105936 → 8 MNXM1 + 9 MNXM1104266 + MNXM11 + MNXM728294 + 8 MNXM10 + 8 MNXM1105762 | cytosol_1 | - | (HLX43_01855 and HLX43_06920) or (HLX43_06920 and HLX43_09780) | -
MNXR100915_c1 | 22 MNXM1 + MNXM1104266 + 15 MNXM738702 + 8 MNXM1106093 → 7 H2O + 15 MNXM5 + 9 MNXM727276 + MNXM1107708 + 8 MNXM13 | cytosol_1 | - | HLX43_06630 or (HLX43_06625 and HLX43_06630) | -
MNXR151340_c1 | MNXM727276 + MNXM3 + MNXM1107708 → MNXM11 + MNXM728294 + MNXM1105956 | cytosol_1 | - | HLX43_08815 or (HLX43_02325 and HLX43_08810) | -
MNXR135910_c1 | MNXM1105956 → MNXM1104783 | cytosol_1 | - | HLX43_04100 | -
MNXR135910_c1_r | MNXM1104783 → MNXM1105956 | cytosol_1 | - | HLX43_01600 | -
MNXR190956_c1_r | H2O + MNXM1104783 → MNXM1103315 | cytosol_1 | - | - | -
MNXR190956_c1 | MNXM1103315 → H2O + MNXM1104783 | cytosol_1 | - | HLX43_04370 | -
MNXR188212_c1 | MNXM8 + MNXM1103315 → MNXM1 + MNXM10 + MNXM1104572 | cytosol_1 | - | HLX43_08715 | -
MNXR188305_c1 | 17 MNXM1 + MNXM1104266 + 12 MNXM738702 + 6 MNXM1106093 → 5 H2O + 12 MNXM5 + 7 MNXM727276 + MNXM314 + 6 MNXM13 | cytosol_1 | - | HLX43_15270 | -
MNXR99245_c1 | 6 H2O + 7 MNXM727276 + MNXM3 + 6 MNXM8 + MNXM314 + 6 MNXM1105936 → 6 MNXM1 + 7 MNXM1104266 + MNXM11 + MNXM728294 + 6 MNXM10 + 6 MNXM1105762 | cytosol_1 | - | HLX43_01845 | -
MNXR100923_c1 | 19 MNXM1 + MNXM1104266 + 13 MNXM738702 + 7 MNXM1106093 → 6 H2O + 13 MNXM5 + 8 MNXM727276 + 7 MNXM13 + MNXM1107900 | cytosol_1 | - | HLX43_00395 | -
MNXR191012_c1 | MNXM727276 + MNXM3 + MNXM1107900 → MNXM11 + MNXM728294 + MNXM1106135 | cytosol_1 | - | HLX43_03580 or HLX43_08455 or HLX43_11040 | -
MNXR190846_c1 | MNXM1106135 → MNXM1104633 | cytosol_1 | - | HLX43_01005 | -
MNXR192392_c1_r | MNXM1105762 + MNXM1104633 → MNXM1106160 + MNXM1105936 | cytosol_1 | - | HLX43_01600 | -
MNXR153198_c1 | MNXM1105936 + MNXM90 → MNXM1105762 + MNXM457 | cytosol_1 | - | HLX43_07360 | -
MNXR192659_c1 | MNXM1105762 + MNXM737340 → MNXM1105936 + MNXM25 | cytosol_1 | - | HLX43_11335 | -
MNXR155465_c1 | H2O + MNXM1105936 + MNXM1275 → MNXM729302 + MNXM1105762 + MNXM276 | cytosol_1 | - | HLX43_15045 | -
MNXR146493_c1 | MNXM1105762 + MNXM232 → MNXM1105936 + MNXM191 | cytosol_1 | - | HLX43_08300 or HLX43_08305 or HLX43_08310 or HLX43_08540 or (HLX43_08300 and HLX43_08305) or (HLX43_08300 and HLX43_08310) or (HLX43_08305 and HLX43_08310) or (HLX43_08300 and HLX43_08305 and HLX43_08310) | -
MNXR155466_c1 | H2O + MNXM1105936 + MNXM1148 → MNXM729302 + MNXM1714 + MNXM1105762 | cytosol_1 | - | HLX43_15045 | -
MNXR152808_c1_r | MNXM1105762 + MNXM1106007 → MNXM1093479 + MNXM1105936 | cytosol_1 | - | HLX43_02310 or HLX43_02315 | -
MNXR155468_c1 | H2O + MNXM1105936 + MNXM694 → MNXM729302 + MNXM1105762 + MNXM392 | cytosol_1 | - | HLX43_15045 | -
MNXR192390_c1_r | MNXM1105762 + MNXM1104173 → MNXM1104283 + MNXM1105936 | cytosol_1 | - | HLX43_09615 | -
MNXR99246_c1 | 8 H2O + 9 MNXM727276 + MNXM3 + 8 MNXM8 + MNXM1107708 + 7 MNXM1105936 → 8 MNXM1 + 9 MNXM1104266 + MNXM11 + MNXM728294 + 8 MNXM10 + 7 MNXM1105762 | cytosol_1 | - | HLX43_01845 | -
MNXR189688_c1 | 20 MNXM1 + MNXM1104266 + 14 MNXM738702 + 7 MNXM1106093 → 6 H2O + MNXM108 + 14 MNXM5 + 8 MNXM727276 + 7 MNXM13 | cytosol_1 | - | - | -
MNXR101443_c1 | MNXM5 + MNXM1107192 → MNXM23 + MNXM738702 + MNXM13 | cytosol_1 | - | HLX43_10335 or HLX43_11405 | -
MNXR188625_c1 | MNXM23 + MNXM727276 + MNXM8 → MNXM1104266 + MNXM10 + MNXM13 | cytosol_1 | - | HLX43_10960 | -
MNXR188337_c1 | H2O + MNXM1104266 + MNXM69 → MNXM727276 + MNXM1 + MNXM1107192 | cytosol_1 | - | HLX43_06815 | -
MNXR159576_c1 | MNXM12236 + MNXM1107192 → MNXM46 + MNXM12233 | cytosol_1 | - | HLX43_02270 | -
MNXR103099_c1 | MNXM3 + MNXM46 → MNXM40333 + MNXM13 + MNXM73 | cytosol_1 | - | HLX43_11845 | -
MNXR103371_c1 | MNXM40333 + MNXM1 + MNXM73 → MNXM23 + MNXM3 | cytosol_1 | - | - | -
MNXR188637_c1 | MNXM23 + MNXM727276 → MNXM1104266 + MNXM39 | cytosol_1 | - | HLX43_04490 | -
MNXR188714_c1 | MNXM9 + MNXM1104266 → MNXM727276 + MNXM280 | cytosol_1 | - | HLX43_11855 | -
MNXR188714_c1_r | MNXM727276 + MNXM280 → MNXM9 + MNXM1104266 | cytosol_1 | - | HLX43_11855 | -
MNXR188826_c1 | MNXM737787 + MNXM1104266 → MNXM727276 + MNXM418 | cytosol_1 | - | HLX43_00930 | -
MNXR152927_c1 | MNXM1094289 + MNXM418 + MNXM741334 → MNXM1 + MNXM26 + MNXM726339 + MNXM729076 + MNXM738068 | cytosol_1 | - | HLX43_04765 and HLX43_06895 and HLX43_06900 | -
MNXR145437_c1 | MNXM1 + MNXM3 + MNXM729132 → MNXM11 + MNXM732890 | cytosol_1 | - | HLX43_01080 | -
MNXR101080_c1 | MNXM732890 → MNXM728294 + MNXM147499 | cytosol_1 | - | HLX43_07810 | -
MNXR189826_c1_r | MNXM1 + MNXM728294 + MNXM1104453 → MNXM3 + MNXM1104056 | cytosol_1 | - | HLX43_11855 | -
MNXR104868_c1 | MNXM1104056 + MNXM186 → MNXM739945 + MNXM733314 | cytosol_1 | - | HLX43_05670 | -
MNXR146531_c1_r | MNXM77 + MNXM739945 → MNXM1103932 | cytosol_1 | - | - | -
MNXR146531_c1 | MNXM1103932 → MNXM77 + MNXM739945 | cytosol_1 | - | HLX43_16165 | -
MNXR146555_c1_r | MNXM1107898 + MNXM739945 → MNXM258 + MNXM186 | cytosol_1 | - | HLX43_07275 | -
MNXR146555_c1 | MNXM258 + MNXM186 → MNXM1107898 + MNXM739945 | cytosol_1 | - | HLX43_08720 or HLX43_08725 | -
MNXR146573_c1_r | MNXM739945 → MNXM77 | cytosol_1 | - | HLX43_12085 | -
MNXR95764_c1 | H2O + MNXM77 → MNXM9 + MNXM460 | cytosol_1 | - | HLX43_16025 | -
MNXR97361_c1 | MNXM3 + MNXM460 → MNXM40333 + MNXM1 + MNXM77 | cytosol_1 | - | - | -
MNXR188377_c1 | MNXM1 + MNXM1106093 → MNXM1104266 + MNXM13 | cytosol_1 | - | HLX43_02350 | -
MNXR105195_c1 | MNXM1104266 + MNXM1106156 → MNXM727276 + MNXM147794 | cytosol_1 | - | HLX43_06615 or HLX43_14545 or HLX43_16120 | -
MNXR105195_c1_r | MNXM727276 + MNXM147794 → MNXM1104266 + MNXM1106156 | cytosol_1 | - | - | -
MNXR190507_c1_r | MNXM1104266 + MNXM1106160 → MNXM727276 + MNXM1104572 | cytosol_1 | - | HLX43_02310 or HLX43_02315 | -
MNXR154381_c1 | MNXM727276 + MNXM3 + MNXM1092438 → MNXM11 + MNXM728294 + MNXM4928 | cytosol_1 | - | HLX43_08455 | -
MNXR162543_c1 | H2O + MNXM4928 → MNXM727276 + MNXM1 + MNXM1092438 | cytosol_1 | - | - | -
MNXR101425_c1 | H2O + MNXM1 + MNXM3509 → MNXM729302 + MNXM386 | cytosol_1 | - | HLX43_00400 or HLX43_09390 or HLX43_09885 or HLX43_12460 | -
MNXR97815_c1_r | MNXM1 + MNXM738702 + MNXM386 → MNXM5 + MNXM772 | cytosol_1 | - | HLX43_12845 | -
MNXR188456_c1 | MNXM5 + MNXM1102150 → MNXM738702 + MNXM511 | cytosol_1 | - | HLX43_06280 and HLX43_06285 | -
MNXR188454_c1 | H2O + MNXM511 → MNXM1 + MNXM1102376 | cytosol_1 | - | none (spontaneous) | -
MNXR188454_c1_r | MNXM1 + MNXM1102376 → H2O + MNXM511 | cytosol_1 | - | HLX43_12145 | -
MNXR188456_c1_r | MNXM738702 + MNXM511 → MNXM5 + MNXM1102150 | cytosol_1 | - | HLX43_12145 | -
MNXR145718_c1 | 2 MNXM1 + MNXM738702 + MNXM1102150 → MNXM5 + MNXM1104393 | cytosol_1 | - | HLX43_05900 | -
MNXR145582_c1 | MNXM123 + MNXM1104393 → MNXM1 + MNXM1103936 + MNXM738804 | cytosol_1 | - | HLX43_06665 | -
MNXR188117_c1 | MNXM737787 + MNXM1103936 → H2O + MNXM29 + MNXM1102150 | cytosol_1 | - | - | -
MNXR188916_c1 | MNXM234 + MNXM1102150 → MNXM281 + MNXM257 | cytosol_1 | - | HLX43_04835 and HLX43_15755 | -
MNXR97804_c1 | MNXM3 + MNXM257 → MNXM40333 + MNXM152 | cytosol_1 | - | HLX43_06570 | -
MNXR101937_c1 | MNXM3 + MNXM152 → MNXM40333 + MNXM394 | cytosol_1 | - | HLX43_01480 | -
MNXR101887_c1 | MNXM8 + MNXM394 → MNXM5 + MNXM1 + MNXM152 | cytosol_1 | - | HLX43_03310 | -
MNXR97804_c1_r | MNXM40333 + MNXM152 → MNXM3 + MNXM257 | cytosol_1 | - | HLX43_05155 or HLX43_08820 | -
MNXR102035_c1 | H2O + MNXM257 → MNXM9 + MNXM420 | cytosol_1 | - | HLX43_07155 or HLX43_07545 or (HLX43_07545 and HLX43_07550 and HLX43_12620) | -
MNXR104885_c1 | MNXM3 + MNXM420 → MNXM40333 + MNXM1 + MNXM257 | cytosol_1 | - | HLX43_12235 | -
MNXR188491_c1 | MNXM1 + MNXM1104453 + MNXM274 → MNXM11 + MNXM1108016 | cytosol_1 | - | HLX43_12145 | -
MNXR95841_c1 | MNXM1 + MNXM3 + MNXM355 → MNXM11 + MNXM8 | cytosol_1 | - | HLX43_12775 | -
MNXR96232_c1 | MNXM8 + MNXM1104965 → MNXM1 + MNXM10 + MNXM729595 | cytosol_1 | - | - | -
MNXR188515_c1 | 2 MNXM1 + MNXM1104453 + MNXM555 → MNXM11 + MNXM13 + MNXM1108016 | cytosol_1 | - | HLX43_12040 | -
MNXR102180_c1 | MNXM1 + MNXM1602 → MNXM404 + MNXM13 | cytosol_1 | - | HLX43_03340 | -
MNXR192685_c1_r | MNXM404 + MNXM741173 → MNXM20 + MNXM1106762 | cytosol_1 | - | HLX43_03700 or HLX43_14030 | -
MNXR191143_c1 | H2O + MNXM8 + MNXM1106762 → MNXM404 + MNXM1 + MNXM729302 + MNXM10 | cytosol_1 | - | HLX43_01085 | -
MNXR188594_c1 | MNXM1 + MNXM1103557 → MNXM13 + MNXM1104823 | cytosol_1 | - | HLX43_05080 | -
MNXR102243_c1 | MNXM1 + MNXM20 → MNXM13 + MNXM172 | cytosol_1 | - | HLX43_09565 | -
MNXR104540_c1 | H2O + MNXM8 + MNXM172 → 2 MNXM1 + MNXM10 + MNXM25 | cytosol_1 | - | HLX43_08785 and HLX43_15955 and HLX43_15960 | -
MNXR102302_c1 | 2 MNXM1 + MNXM738702 + MNXM1105060 → MNXM5 + MNXM114 | cytosol_1 | - | HLX43_04045 | -
MNXR145845_c1 | 2 H2O + MNXM5 + MNXM733467 → 2 MNXM1 + MNXM738702 + MNXM735198 | cytosol_1 | - | HLX43_09565 | -
MNXR188607_c1 | MNXM1 + MNXM738702 + MNXM735438 + MNXM1104563 → H2O + MNXM5 + MNXM2919 | cytosol_1 | - | - | -
MNXR103993_c1 | MNXM2919 → MNXM733467 | cytosol_1 | - | - | -
MNXR103993_c1_r | MNXM733467 → MNXM2919 | cytosol_1 | - | - | -
MNXR104541_c1 | H2O + MNXM5 + MNXM172 → 2 MNXM1 + MNXM738702 + MNXM25 | cytosol_1 | - | HLX43_08785 and HLX43_12910 and HLX43_15960 | -
MNXR145922_c1 | MNXM23 + MNXM727276 + MNXM1 + MNXM727218 → MNXM1104266 + MNXM13 + MNXM727502 | cytosol_1 | - | HLX43_10070 or HLX43_10080 | -
MNXR157846_c1_r | MNXM1104266 + MNXM1093064 → MNXM727276 + MNXM1092868 | cytosol_1 | - | HLX43_07275 | -
MNXR154382_c1 | MNXM727276 + MNXM3 + MNXM1092430 → MNXM11 + MNXM728294 + MNXM1092429 | cytosol_1 | - | HLX43_08455 | -
MNXR162558_c1 | H2O + MNXM1092429 → MNXM727276 + MNXM1 + MNXM1092430 | cytosol_1 | - | HLX43_00610 or HLX43_15615 | -
MNXR103098_c1 | MNXM1 + MNXM730898 → MNXM13 + MNXM373 | cytosol_1 | - | HLX43_11845 | -
MNXR190696_c1 | MNXM1 + MNXM3 + MNXM373 → MNXM11 + MNXM1104543 | cytosol_1 | - | HLX43_11855 | -
MNXR190944_c1 | MNXM3 + MNXM1104543 → MNXM40333 + MNXM727276 + MNXM1 | cytosol_1 | - | HLX43_10445 or HLX43_15630 | -
MNXR151441_c1 | MNXM1 + MNXM737312 → H2O + MNXM13 + MNXM730221 | cytosol_1 | - | HLX43_15300 | -
MNXR125761_c1 | MNXM1 + MNXM730221 → MNXM13 + MNXM473 | cytosol_1 | - | HLX43_07170 and HLX43_07175 and HLX43_07180 | -
MNXR126234_c1_r | MNXM741173 + MNXM730221 → MNXM20 + MNXM741664 | cytosol_1 | - | HLX43_13050 | -
MNXR95186_c1 | MNXM20 + MNXM192 → MNXM741173 + MNXM172 | cytosol_1 | - | HLX43_02740 | -
MNXR188864_c1_r | MNXM5 + MNXM727276 + MNXM172 → MNXM1 + MNXM738702 + MNXM1104774 | cytosol_1 | - | - | -
MNXR188864_c1 | MNXM1 + MNXM738702 + MNXM1104774 → MNXM5 + MNXM727276 + MNXM172 | cytosol_1 | - | HLX43_08815 | -
MNXR104650_c1 | 3 H2O + 3 MNXM5 + MNXM124865 → 5 MNXM1 + 3 MNXM738702 + MNXM726339 | cytosol_1 | - | - | -
MNXR103229_c1 | MNXM1 + MNXM7659 → MNXM13 + MNXM733471 | cytosol_1 | - | - | -
MNXR162568_c1 | MNXM1 + MNXM738702 + MNXM1091872 → MNXM5 + MNXM6020 | cytosol_1 | - | HLX43_01555 and HLX43_01560 and HLX43_01565 and HLX43_05325 | -
MNXR95711_c1_r | MNXM5 + MNXM89612 → MNXM1 + MNXM738702 + MNXM435 | cytosol_1 | - | HLX43_14645 | -
MNXR162570_c1 | MNXM1 + MNXM738702 + MNXM1091869 → MNXM5 + MNXM1092469 | cytosol_1 | - | HLX43_00530 or (HLX43_00520 and HLX43_00530) or (HLX43_04835 and HLX43_15755 and HLX43_15760) or (HLX43_12965 and HLX43_12970 and HLX43_12975 and HLX43_12980) | -
MNXR162531_c1 | MNXM1092469 → H2O + MNXM1094272 | cytosol_1 | - | - | -
MNXR156105_c1_r | H2O + MNXM1094272 → MNXM1091773 | cytosol_1 | - | HLX43_05155 or HLX43_08820 or HLX43_12845 | -
MNXR156105_c1 | MNXM1091773 → H2O + MNXM1094272 | cytosol_1 | - | HLX43_05155 or HLX43_08820 or HLX43_12845 | -
MNXR162531_c1_r | H2O + MNXM1094272 → MNXM1092469 | cytosol_1 | - | - | -
MNXR162549_c1 | H2O + MNXM1092469 → MNXM727276 + MNXM1 + MNXM1092470 | cytosol_1 | - | - | -
MNXR154388_c1 | MNXM727276 + MNXM3 + MNXM1092470 → MNXM11 + MNXM728294 + MNXM1092469 | cytosol_1 | - | HLX43_08455 | -
MNXR162570_c1_r | MNXM5 + MNXM1092469 → MNXM1 + MNXM738702 + MNXM1091869 | cytosol_1 | - | HLX43_00335 or HLX43_11985 | -
MNXR162571_c1 | MNXM1 + MNXM738702 + MNXM1091917 → MNXM5 + MNXM6018 | cytosol_1 | - | HLX43_12965 and HLX43_12970 and HLX43_12975 and HLX43_12980 | -
MNXR153007_c1_r | MNXM5 + MNXM732880 → MNXM1 + MNXM738702 + MNXM734859 | cytosol_1 | - | HLX43_04825 or HLX43_10930 | -
MNXR162573_c1 | MNXM1 + MNXM738702 + MNXM1091891 → MNXM5 + MNXM1092446 | cytosol_1 | - | HLX43_13760 | -
MNXR162540_c1 | MNXM1092446 → H2O + MNXM1093195 | cytosol_1 | - | - | -
MNXR156088_c1 | H2O + MNXM1093195 → MNXM1091802 | cytosol_1 | - | HLX43_05155 or HLX43_08820 | -
MNXR158003_c1 | MNXM8 + MNXM1091802 → MNXM1 + MNXM10 + MNXM1091891 | cytosol_1 | - | HLX43_07675 | -
MNXR162574_c1 | MNXM1 + MNXM738702 + MNXM1091893 → MNXM5 + MNXM1092449 | cytosol_1 | - | HLX43_13755 | -
MNXR162518_c1 | MNXM1092449 → H2O + MNXM1093436 | cytosol_1 | - | HLX43_12840 | -
MNXR156089_c1 | H2O + MNXM1093436 → MNXM1091809 | cytosol_1 | - | HLX43_05155 or HLX43_08820 or HLX43_12845 | -
MNXR158004_c1 | MNXM8 + MNXM1091809 → MNXM1 + MNXM10 + MNXM1091893 | cytosol_1 | - | HLX43_07675 | -
MNXR162582_c1 | MNXM1 + MNXM738702 + MNXM1091860 → MNXM5 + MNXM1092436 | cytosol_1 | - | HLX43_04685 and HLX43_09540 | -
MNXR162526_c1 | MNXM1092436 → H2O + MNXM1091994 | cytosol_1 | - | - | -
MNXR156097_c1 | H2O + MNXM1091994 → MNXM1091758 | cytosol_1 | - | HLX43_12845 | -
MNXR158012_c1 | MNXM8 + MNXM1091758 → MNXM1 + MNXM10 + MNXM1091860 | cytosol_1 | - | HLX43_07675 | -
MNXR188820_c1 | MNXM1 + MNXM3 + MNXM58 → MNXM11 + MNXM1103086 | cytosol_1 | - | HLX43_11365 | -
MNXR190488_c1 | MNXM3 + MNXM1103086 → MNXM40333 + MNXM1 + MNXM1104555 | cytosol_1 | - | HLX43_00395 | -
MNXR145903_c1 | MNXM1104555 + MNXM741334 → 2 MNXM1 + MNXM1103458 + MNXM726339 + MNXM729076 | cytosol_1 | - | HLX43_04770 | -
MNXR191196_c1 | 2 MNXM1 + 2 MNXM1107906 → MNXM732620 + MNXM735438 | cytosol_1 | - | HLX43_06815 | -
MNXR101486_c1 | MNXM732620 + MNXM738804 → H2O + MNXM8825 | cytosol_1 | - | HLX43_08855 | -
MNXR145595_c1 | MNXM741334 + MNXM8825 → H2O + MNXM729076 + MNXM738804 | cytosol_1 | - | HLX43_15635 | -
MNXR146526_c1 | MNXM1 + MNXM738702 + MNXM729076 → MNXM5 + MNXM741334 | cytosol_1 | - | HLX43_01395 or HLX43_01405 | -
MNXR190914_c1_r | MNXM5 + MNXM1103936 → MNXM1 + MNXM738702 + MNXM281 | cytosol_1 | - | HLX43_10375 | -
MNXR104719_c1 | MNXM1 + MNXM737997 → MNXM13 + MNXM732052 | cytosol_1 | - | - | -
MNXR152004_c1 | MNXM1 + MNXM738702 + MNXM731472 → MNXM5 + MNXM1107410 | cytosol_1 | - | HLX43_12085 or HLX43_14335 | -
MNXR152000_c1 | MNXM1105732 + MNXM3 + MNXM1107410 → MNXM40333 + MNXM9 + MNXM1 + MNXM732162 | cytosol_1 | - | - | -
MNXR105091_c1 | H2O + 2 MNXM1 + MNXM733673 → 2 MNXM729302 + MNXM13 + MNXM69 | cytosol_1 | - | HLX43_00920 or HLX43_05740 | -
MNXR100304_c1 | H2O + MNXM8 + MNXM69 → 2 MNXM1 + MNXM10 + MNXM291 | cytosol_1 | - | HLX43_07885 or HLX43_10960 or (HLX43_00265 and HLX43_07885) or (HLX43_04240 and HLX43_14525 and HLX43_14530 and HLX43_14535) | -
MNXR105140_c1 | 4 MNXM1 + MNXM414 → 4 MNXM13 + MNXM735625 | cytosol_1 | - | HLX43_12085 | -
MNXR108046_c1_r | H2O + MNXM1 + MNXM957 → MNXM1714 | cytosol_1 | - | HLX43_00860 or HLX43_04200 | -
MNXR108046_c1 | MNXM1714 → H2O + MNXM1 + MNXM957 | cytosol_1 | - | HLX43_11055 | -
MNXR190644_c1_r | MNXM40333 + MNXM9 + MNXM1 + MNXM1104679 → MNXM3 + 2 MNXM1105731 | cytosol_1 | - | HLX43_11585 | -
MNXR95696_c1 | MNXM20 + MNXM1105731 → MNXM23 + MNXM331 | cytosol_1 | - | HLX43_03195 or HLX43_07295 or HLX43_11015 | -
MNXR103067_c1 | MNXM23 + H2O + MNXM232 → MNXM13 + MNXM26 + MNXM191 | cytosol_1 | - | HLX43_11400 | -
MNXR95477_c1_r | MNXM26 + MNXM644 → H2O + MNXM164994 | cytosol_1 | - | - | -
MNXR152930_c1_r | MNXM1 + MNXM26 + MNXM319 → MNXM739518 + MNXM738068 | cytosol_1 | - | HLX43_03715 | -
MNXR96994_c1 | H2O + MNXM738068 → MNXM23 + MNXM729302 + MNXM124865 | cytosol_1 | - | HLX43_00265 or HLX43_03370 or HLX43_03375 or HLX43_12765 or (HLX43_03375 and HLX43_13490) | -
MNXR152923_c1 | MNXM124865 + MNXM739518 → MNXM1 + MNXM26 + MNXM123 | cytosol_1 | - | HLX43_08085 | -
MNXR113661_c1 | MNXM123 + MNXM418 → MNXM1 + MNXM26 + MNXM319 | cytosol_1 | - | HLX43_00375 or HLX43_09265 | -
MNXR95726_c1_r | MNXM1 + MNXM738702 + MNXM75 → MNXM5 + MNXM1108092 | cytosol_1 | - | HLX43_14645 | -
MNXR95725_c1_r | MNXM8 + MNXM1108092 → MNXM1 + MNXM10 + MNXM75 | cytosol_1 | - | HLX43_14645 | -
MNXR97428_c1_r | MNXM1 + MNXM465 → H2O + MNXM252 | cytosol_1 | - | HLX43_12845 | -
MNXR97426_c1 | MNXM735438 + MNXM252 → MNXM732620 + MNXM235 | cytosol_1 | - | HLX43_14060 | -
MNXR188600_c1_r | MNXM1104453 + MNXM235 → MNXM11 + MNXM1103557 | cytosol_1 | - | HLX43_04490 | -
MNXR189722_c1 | MNXM732620 + MNXM738804 → H2O + MNXM1106044 | cytosol_1 | - | HLX43_08855 | -
MNXR145591_c1 | MNXM741334 + MNXM1106044 → H2O + MNXM729076 + MNXM738804 | cytosol_1 | - | HLX43_08855 | -
MNXR188373_c1 | H2O + MNXM3 + MNXM738804 → MNXM9 + MNXM11 + MNXM1102072 | cytosol_1 | - | HLX43_05205 | -
MNXR188219_c1 | MNXM1102072 + MNXM123 → MNXM1 + MNXM1102167 + MNXM738804 | cytosol_1 | - | - | -
MNXR97797_c1_r | MNXM1 + MNXM738702 + MNXM2124 → MNXM5 + MNXM694 | cytosol_1 | - | HLX43_12845 | -
MNXR100098_c1_r | MNXM5 + 2 MNXM490899 → MNXM1 + MNXM738702 + MNXM729383 | cytosol_1 | - | none (spontaneous) | -
MNXR192436_c1_r | MNXM40333 + MNXM1 + MNXM1106067 → MNXM3 + MNXM1108175 | cytosol_1 | - | - | -
MNXR192436_c1 | MNXM3 + MNXM1108175 → MNXM40333 + MNXM1 + MNXM1106067 | cytosol_1 | - | HLX43_05905 | -
MNXR165700_c1_r | MNXM1 + MNXM1103936 + MNXM1094915 → MNXM1102376 + MNXM1104522 | cytosol_1 | - | - | -
MNXR188698_c1_r | MNXM40333 + MNXM9 + MNXM1 + MNXM1104522 → MNXM3 + MNXM29 + MNXM1104549 | cytosol_1 | - | HLX43_11855 | -
MNXR188698_c1 | MNXM3 + MNXM29 + MNXM1104549 → MNXM40333 + MNXM9 + MNXM1 + MNXM1104522 | cytosol_1 | - | HLX43_13050 | -
MNXR157861_c1_r | MNXM1 + MNXM29 + MNXM738068 → H2O + MNXM1093058 | cytosol_1 | - | HLX43_04190 | -
MNXR157861_c1 | H2O + MNXM1093058 → MNXM1 + MNXM29 + MNXM738068 | cytosol_1 | - | HLX43_06805 | -
MNXR157872_c1_r | MNXM1 + MNXM29 + MNXM1106762 → H2O + MNXM1093060 | cytosol_1 | - | HLX43_13530 | -
MNXR157872_c1 | H2O + MNXM1093060 → MNXM1 + MNXM29 + MNXM1106762 | cytosol_1 | - | HLX43_14645 | -
MNXR154655_c1_r | MNXM1105732 + MNXM1106762 → H2O + MNXM1092539 | cytosol_1 | - | HLX43_13580 | -
MNXR154655_c1 | H2O + MNXM1092539 → MNXM1105732 + MNXM1106762 | cytosol_1 | - | HLX43_01415 or HLX43_10525 or HLX43_10530 | -
MNXR105217_c1 | MNXM1105732 + MNXM732866 → MNXM23 + MNXM199 | cytosol_1 | - | HLX43_00530 or (HLX43_04685 and HLX43_09540) | -
MNXR96230_c1 | MNXM20 + MNXM199 → MNXM741173 + MNXM732866 | cytosol_1 | - | HLX43_06095 | -
MNXR188587_c1 | MNXM727276 + MNXM8 + MNXM732866 → MNXM10 + MNXM13 + MNXM1104531 | cytosol_1 | - | HLX43_09930 | -
MNXR190547_c1 | MNXM735438 + 2 MNXM1104531 → 2 H2O + 2 MNXM1104781 | cytosol_1 | - | HLX43_15420 | -
MNXR162399_c1 | MNXM9 + MNXM1104531 → MNXM727276 + MNXM1093219 | cytosol_1 | - | HLX43_00445 | -
MNXR154383_c1 | MNXM727276 + MNXM3 + MNXM1092442 → MNXM11 + MNXM728294 + MNXM4926 | cytosol_1 | - | HLX43_08455 | -
MNXR162544_c1 | H2O + MNXM4926 → MNXM727276 + MNXM1 + MNXM1092442 | cytosol_1 | - | - | -
MNXR157881_c1_r | MNXM1 + MNXM29 + MNXM741664 → H2O + MNXM1093062 | cytosol_1 | - | none (spontaneous) | -
MNXR157881_c1 | H2O + MNXM1093062 → MNXM1 + MNXM29 + MNXM741664 | cytosol_1 | - | HLX43_06340 | -
MNXR157886_c1_r | MNXM76 + MNXM1 + MNXM29 → H2O + MNXM1093063 | cytosol_1 | - | none (spontaneous) | -
MNXR157886_c1 | H2O + MNXM1093063 → MNXM76 + MNXM1 + MNXM29 | cytosol_1 | - | HLX43_11755 | -
MNXR100482_c1_r | MNXM1 + MNXM60 → H2O + MNXM13 | cytosol_1 | - | HLX43_03080 | -
MNXR100734_c1_r | MNXM1 + MNXM738702 + MNXM361 → MNXM5 + MNXM353 | cytosol_1 | - | HLX43_07200 | -
MNXR100737_c1 | MNXM3 + MNXM353 → MNXM40333 + MNXM1 + MNXM1334 | cytosol_1 | - | HLX43_02300 | -
MNXR104846_c1 | H2O + MNXM1334 → MNXM142 + MNXM9 | cytosol_1 | - | HLX43_02800 | -
MNXR101251_c1 | MNXM142 + MNXM3 → MNXM40333 + MNXM1 + MNXM1492 | cytosol_1 | - | HLX43_11030 and HLX43_11035 and HLX43_14565 | -
MNXR103332_c1 | H2O + MNXM1492 → MNXM142 + MNXM9 | cytosol_1 | - | HLX43_11855 | -
MNXR103402_c1 | MNXM142 + MNXM8 → MNXM1 + MNXM10 + MNXM114087 | cytosol_1 | - | HLX43_09350 | -
MNXR101242_c1_r | MNXM1 + MNXM738702 + MNXM2124 → MNXM737787 + MNXM5 | cytosol_1 | - | HLX43_03075 or HLX43_07635 or HLX43_14770 | -
MNXR145320_c1_r | MNXM5 + MNXM1202 → MNXM1 + MNXM738702 + MNXM726902 | cytosol_1 | - | HLX43_12495 | -
MNXR102137_c1_r | MNXM9 + MNXM1 + MNXM732471 → MNXM741175 + MNXM138 | cytosol_1 | - | HLX43_10720 | -
MNXR192558_c1 | MNXM1108206 + MNXM138 → MNXM9 + MNXM1 + MNXM465 | cytosol_1 | - | - | -
MNXR102540_c1_r | MNXM5 + 2 MNXM1 + MNXM734080 → MNXM738702 + MNXM1218 | cytosol_1 | - | HLX43_11855 | -
MNXR159749_c1 | H2O + MNXM738702 → MNXM1093419 | cytosol_1 | - | HLX43_05480 | -
MNXR159752_c1 | MNXM1093419 → MNXM1093420 | cytosol_1 | - | HLX43_12145 | -
MNXR159752_c1_r | MNXM1093420 → MNXM1093419 | cytosol_1 | - | HLX43_12145 | -
MNXR192003_c1 | MNXM738702 + 2 MNXM735438 + 2 MNXM1107902 → MNXM5 + MNXM1 + 2 MNXM732398 | cytosol_1 | - | HLX43_16080 | -
MNXR104382_c1_r | MNXM1 + MNXM123 + MNXM25 → MNXM124865 + MNXM820 | cytosol_1 | - | HLX43_13270 | -
MNXR97007_c1 | MNXM124865 + MNXM418 → MNXM1 + MNXM26 + MNXM738068 | cytosol_1 | - | (HLX43_04160 and HLX43_04165) or (HLX43_04170 and HLX43_04175) | -
MNXR104650_c1_r | 5 MNXM1 + 3 MNXM738702 + MNXM726339 → 3 H2O + 3 MNXM5 + MNXM124865 | cytosol_1 | - | HLX43_09350 | -
MNXR100493_c1 | 2 MNXM735438 + MNXM124865 → 2 MNXM1 + MNXM58 | cytosol_1 | - | HLX43_07675 | -
MNXR189886_c1_r | MNXM1 + MNXM1105881 + MNXM1102128 → H2O + MNXM1104529 | cytosol_1 | - | HLX43_12495 | -
MNXR146653_c1 | MNXM73 + MNXM1104529 → MNXM9 + MNXM731472 | cytosol_1 | - | - | -
MNXR187724_c1 | MNXM9 + MNXM1106000 → H2O + MNXM1104316 | cytosol_1 | - | HLX43_09565 | -
MNXR103107_c1 | MNXM23 + MNXM9 + MNXM3 → MNXM1 + MNXM11 + MNXM728294 + MNXM73 | cytosol_1 | - | HLX43_15980 | -
MNXR97364_c1 | MNXM73 + MNXM460 → MNXM23 + MNXM77 | cytosol_1 | - | HLX43_07925 | -
MNXR112228_c1 | MNXM23 + MNXM118 → MNXM1105732 + MNXM422 | cytosol_1 | - | HLX43_11855 | -
MNXR154647_c1_r | MNXM1105732 + MNXM37 → H2O + MNXM1092537 | cytosol_1 | - | HLX43_14645 | -
MNXR154647_c1 | H2O + MNXM1092537 → MNXM1105732 + MNXM37 | cytosol_1 | - | HLX43_14645 | -
MNXR123344_c1_r | MNXM1105732 + MNXM1108206 → H2O + MNXM40494 | cytosol_1 | - | HLX43_14645 | -
MNXR123344_c1 | H2O + MNXM40494 → MNXM1105732 + MNXM1108206 | cytosol_1 | - | HLX43_14645 | -
MNXR137141_c1_r | MNXM1105732 + MNXM738804 → H2O + MNXM1 + MNXM8868 | cytosol_1 | - | HLX43_14645 | -
MNXR154652_c1_r | MNXM1105732 + MNXM142 → H2O + MNXM1092536 | cytosol_1 | - | HLX43_14645 | -
MNXR154652_c1 | H2O + MNXM1092536 → MNXM1105732 + MNXM142 | cytosol_1 | - | HLX43_14645 | -
MNXR154654_c1_r | MNXM1105732 + MNXM29 → H2O + MNXM1092540 | cytosol_1 | - | - | -
MNXR154654_c1 | H2O + MNXM1092540 → MNXM1105732 + MNXM29 | cytosol_1 | - | HLX43_14615 or HLX43_16170 | -
MNXR137143_c1_r | MNXM1105732 + MNXM741173 → H2O + MNXM8263 | cytosol_1 | - | HLX43_04915 | -
MNXR137143_c1 | H2O + MNXM8263 → MNXM1105732 + MNXM741173 | cytosol_1 | - | - | -
MNXR154656_c1_r | MNXM1105732 + MNXM1107769 → H2O + MNXM1092538 | cytosol_1 | - | - | -
MNXR154656_c1 | H2O + MNXM1092538 → MNXM1105732 + MNXM1107769 | cytosol_1 | - | HLX43_10525 or (HLX43_10520 and HLX43_10525) | -
MNXR138195_c1_r | MNXM1105732 + MNXM1107418 → MNXM738068 | cytosol_1 | - | - | -